AGORA2 Salmonella enterica subsp enterica serovar Newport str CVM 33953: Galactose metabolism
Organism: Salmonella enterica subsp enterica serovar Newport str CVM 33953
12 reactions and 19 genes.

1. galactose-6-phosphate isomerase, EC 5.3.1.26
   6-Phospho-D-galactose ⇌ D-Tagatose 6-phosphate  (cytosol)
   Genes: WP_000151687.1 or SEEN953_RS45485

2. Galactitol-1-phosphate dehydrogenase, EC 1.1.1.251
   Galactitol 1-phosphate + NAD+ ⇌ H+ + NADH + D-Tagatose 6-phosphate  (cytosol)
   Genes: (WP_000844173.1 or SEEN953_RS27385) or (SEEN953_RS27385 or WP_000844173.1)

3. galactonate dehydratase, EC 4.2.1.6
   D-Galactonate → 2-Dehydro-3-deoxy-D-galactonate + H2O  (cytosol)
   Genes: SEEN953_RS42435 or SEEN953_RS42435

4. 2-dehydro-3-deoxygalactonokinase, EC 2.7.1.58
   2-Dehydro-3-deoxy-D-galactonate + ATP → 2-Dehydro-3-deoxy-D-galactonate 6-phosphate + ADP + H+  (cytosol)
   Genes: SEEN953_RS42445

5. 2-dehydro-3-deoxy-6-phosphogalactonate aldolase, EC 4.1.2.21
   2-Dehydro-3-deoxy-D-galactonate 6-phosphate ⇌ Glyceraldehyde 3-phosphate + Pyruvate  (cytosol)
   Genes: SEEN953_RS42440 or SEEN953_RS26895

6. Galactokinase, EC 2.7.1.6
   ATP + D-Galactose → ADP + D-galactopyranose 1-phosphate + H+  (cytosol)
   Genes: WP_001049370.1 or SEEN953_RS24470

7. Galactose-1-Phosphate Uridylyltransferase, EC 2.7.7.10, 2.7.7.64
   D-galactopyranose 1-phosphate + H+ + UTP ⇌ Diphosphate + UDP-D-galactose(2-)  (cytosol)
   Genes: WP_000187475.1 or SEEN953_RS24475

8. UDPglucose 4-Epimerase, EC 5.1.3.2
   UDPglucose ⇌ UDP-D-galactose(2-)  (cytosol)
   Genes: SEEN953_RS24480 or WP_001265465.1

9. UDPglucose-Hexose-1-Phosphate Uridylyltransferase, EC 2.7.7.12
   D-galactopyranose 1-phosphate + UDPglucose ⇌ D-Glucose 1-phosphate + UDP-D-galactose(2-)  (cytosol)

10. UTP-Glucose-1-Phosphate Uridylyltransferase, EC 2.7.7.9
   D-Glucose 1-phosphate + H+ + UTP ⇌ Diphosphate + UDPglucose  (cytosol)
   Genes: SEEN953_RS34480 or SEEN953_RS42015 or WP_000981469.1 or WP_000729450.1

11. galactitol-1-phosphate:NAD+ oxidoreductase
   Galactitol 1-phosphate + NAD+ ⇌ L-Tagatose 6-phosphate + NADH  (cytosol)
   Genes: WP_000844173.1 or SEEN953_RS27385

12. 1,4-Lactone hydroxyacylhydrolase
   1,4-Lactone + H2O ⇌ 4-Hydroxyacid + H+  (cytosol)
   Genes: WP_000560527.1

Genes: SEEN953_RS42445, SEEN953_RS42440, SEEN953_RS26895, WP_000151687.1, SEEN953_RS45485, SEEN953_RS42435, WP_001049370.1, SEEN953_RS24470, WP_000187475.1, SEEN953_RS24475, SEEN953_RS34480, SEEN953_RS42015, WP_000981469.1, WP_000729450.1, WP_000844173.1, SEEN953_RS27385, WP_000560527.1, SEEN953_RS24480, WP_001265465.1